Cardiolipin Biosynthesis CL(18:0/22:6(4Z,7Z,10Z,13Z,16Z,19Z)/22:5(4Z,7Z,10Z,13Z,16Z)/20:5(5Z,8Z,11Z,14Z,17Z)) (SMP0651655)

Organism: Rattus norvegicus
Category: Metabolite Pathway / Metabolic

Summary
Cardiolipin (CL) is an important component of the inner mitochondrial membrane where it constitutes about 20% of the total lipid composition. It is essential for the optimal function of numerous enzymes that are involved in mitochondrial energy metabolism (Wikipedia). Cardiolipin biosynthesis occurs mainly in the mitochondria, but there also exists an alternative synthesis route for CDP-diacylglycerol that takes place in the endoplasmic reticulum. This second route may supplement this pathway. All membrane-localized enzymes are coloured dark green in the image. First, dihydroxyacetone phosphate (or glycerone phosphate) from glycolysis is used by the cytosolic enzyme glycerol-3-phosphate dehydrogenase [NAD(+)] to synthesize sn-glycerol 3-phosphate. Second, the mitochondrial outer membrane enzyme glycerol-3-phosphate acyltransferase esterifies an acyl-group to the sn-1 position of sn-glycerol 3-phosphate to form 1-acyl-sn-glycerol 3-phosphate (lysophosphatidic acid or LPA). Third, the enzyme 1-acyl-sn-glycerol-3-phosphate acyltransferase converts LPA into phosphatidic acid (PA or 1,2-diacyl-sn-glycerol 3-phosphate) by esterifying an acyl-group to the sn-2 position of the glycerol backbone. PA is then transferred to the inner mitochondrial membrane to continue cardiolipin synthesis. Fourth, magnesium-dependent phosphatidate cytidylyltransferase catalyzes the conversion of PA into CDP-diacylglycerol. Fifth, CDP-diacylglycerol--glycerol-3-phosphate 3-phosphatidyltransferase synthesizes phosphatidylglycerophosphate (PGP). Sixth, phosphatidylglycerophosphatase and protein-tyrosine phosphatase dephosphorylates PGP to form phosphatidylglycerol (PG). Last, cardiolipin synthase catalyzes the synthesis of cardiolipin by transferring a phosphatidyl group from a second CDP-diacylglycerol to PG. It requires a divalent metal cation cofactor.

References
PMID 15057822, PMID 22673903, PMID 15489334, PMID 15632090